AGORA2 Streptococcus pneumoniae GA47794: Urea cycle
Organism: Streptococcus pneumoniae GA47794
4 reactions and 2 genes.

- L-Glutamate 5-semialdehyde → 1-Pyrroline-5-carboxylate + H2O + H+ in the cytosol. L-Glutamate 5-Semialdehyde Dehydratase (Spontaneous), no gene assigned.
- Carbamoyl phosphate + Ornithine ⇌ L-citrulline + H+ + phosphate in the cytosol. ornithine carbamoyltransferase (EC 2.1.3.3), encoded by 760848.3.2021_21.peg.
- H+ + Ornithine → CO2 + Putrescine in the cytosol. Ornithine Decarboxylase (EC 4.1.1.17), no gene assigned.
- S-Adenosylmethioninamine + Putrescine → 5-Methylthioadenosine + H+ + Spermidine in the cytosol. Spermidine Synthase (EC 2.5.1.16), encoded by CN84_RS07080.

Genes: 760848.3.2021_21.peg, CN84_RS07080